# Lipoic acid metabolism - Erythrobacter sp. KY5
KEGG pathway erk00785
Organism: Erythrobacter sp. KY5 (Prokaryotes > Bacteria > Alphaproteobacteria > Erythrobacter)
Projected from a reference pathway through KEGG orthologs, so not all of it need apply to this organism.
Class: Metabolism > Metabolism of cofactors and vitamins

## Pyruvate oxidation, pyruvate => acetyl-CoA (module M00307, complete in this genome)
Step 1: Pyruvate + Thiamin diphosphate => 2-(alpha-Hydroxyethyl)thiamine diphosphate. Pyruvate + Thiamin diphosphate <=> 2-(alpha-Hydroxyethyl)thiamine diphosphate + CO2 (R00014, EC 1.2.4.1). Catalysed by pyruvate dehydrogenase E1 component subunit alpha: pdhA (CD351_10305); pyruvate dehydrogenase E1 component subunit beta: CD351_10300.
Step 2: 2-(alpha-Hydroxyethyl)thiamine diphosphate + Enzyme N6-(lipoyl)lysine <=> [Dihydrolipoyllysine-residue acetyltransferase] S-acetyldihydrolipoyllysine + Thiamin diphosphate (R03270, EC 1.2.4.1). Catalysed by pyruvate dehydrogenase E1 component subunit alpha: pdhA; pyruvate dehydrogenase E1 component subunit beta: CD351_10300.
Step 3: [Dihydrolipoyllysine-residue acetyltransferase] S-acetyldihydrolipoyllysine => Acetyl-CoA + Enzyme N6-(dihydrolipoyl)lysine. Acetyl-CoA + Enzyme N6-(dihydrolipoyl)lysine <=> CoA + [Dihydrolipoyllysine-residue acetyltransferase] S-acetyldihydrolipoyllysine (R02569, EC 2.3.1.12). Catalysed by pyruvate dehydrogenase E2 component (dihydrolipoyllysine-residue acetyltransferase): CD351_10085.
  Alternative to steps 1-3: Pyruvate => Acetyl-CoA. Pyruvate + CoA + NAD+ <=> Acetyl-CoA + CO2 + NADH + H+ (R00209, EC 1.2.1.104). Catalysed by pyruvate dehydrogenase E1 component subunit alpha: pdhA; pyruvate dehydrogenase E1 component subunit beta: CD351_10300; dihydrolipoyl dehydrogenase: lpdA (CD351_10100), lpdA (CD351_11880); pyruvate dehydrogenase E2 component (dihydrolipoyllysine-residue acetyltransferase): CD351_10085.
Step 4: Enzyme N6-(dihydrolipoyl)lysine <=> Enzyme N6-(lipoyl)lysine. Enzyme N6-(dihydrolipoyl)lysine + NAD+ <=> Enzyme N6-(lipoyl)lysine + NADH + H+ (R07618, EC 1.8.1.4). Catalysed by dihydrolipoyl dehydrogenase: lpdA.

## Lipoic acid biosynthesis, plants and bacteria, octanoyl-ACP => dihydrolipoyl-E2/H (module M00881, complete in this genome)
Step 1: Octanoyl-[acp] => [Lipoyl-carrier protein E2]-N6-octanoyl-L-lysine. Octanoyl-[acp] + Lipoyl-carrier protein E2 <=> [Lipoyl-carrier protein E2]-N6-octanoyl-L-lysine + Acyl-carrier protein (R12427, EC 2.3.1.181). Catalysed by lipoyl(octanoyl) transferase: CD351_05090.
Step 2: [Lipoyl-carrier protein E2]-N6-octanoyl-L-lysine => Enzyme N6-(dihydrolipoyl)lysine. [Lipoyl-carrier protein E2]-N6-octanoyl-L-lysine + [Fe-S] cluster scaffold protein carrying a [4Fe-4S]2+ cluster + 2 S-Adenosyl-L-methionine + 2 Reduced [2Fe-2S] ferredoxin + 8 H+ <=> Enzyme N6-(dihydrolipoyl)lysine + [Fe-S] cluster scaffold protein + 2 Hydrogen sulfide + 4 Fe2+ + 2 L-Methionine + 2 5'-Deoxyadenosine + 2 Oxidized [2Fe-2S] ferredoxin (R12423, EC 2.8.1.8). Catalysed by lipoyl synthase: lipA (CD351_10220).
Step 3: From the substrate of step 1: Octanoyl-[acp] => [Glycine cleavage system H]-N6-octanoyl-L-lysine. Octanoyl-[acp] + Glycine cleavage system H <=> [Glycine cleavage system H]-N6-octanoyl-L-lysine + Acyl-carrier protein (R12428, EC 2.3.1.181). Catalysed by lipoyl(octanoyl) transferase: CD351_05090.
Step 4: [Glycine cleavage system H]-N6-octanoyl-L-lysine => Dihydrolipoylprotein. [Glycine cleavage system H]-N6-octanoyl-L-lysine + [Fe-S] cluster scaffold protein carrying a [4Fe-4S]2+ cluster + 2 S-Adenosyl-L-methionine + 2 Reduced [2Fe-2S] ferredoxin + 8 H+ <=> Dihydrolipoylprotein + [Fe-S] cluster scaffold protein + 2 Hydrogen sulfide + 4 Fe2+ + 2 L-Methionine + 2 5'-Deoxyadenosine + 2 Oxidized [2Fe-2S] ferredoxin (R12424, EC 2.8.1.8). Catalysed by lipoyl synthase: lipA.

## Glycine cleavage system (module M00621, complete in this genome)
Step 1: Glycine + Lipoylprotein <=> [Protein]-S8-aminomethyldihydrolipoyllysine + CO2 (R03425, EC 1.4.4.2). Catalysed by glycine cleavage system P protein (glycine dehydrogenase) subunit 1: CD351_15050; glycine cleavage system P protein (glycine dehydrogenase) subunit 2: CD351_15045.
Step 2: [Protein]-S8-aminomethyldihydrolipoyllysine + Tetrahydrofolate <=> Dihydrolipoylprotein + 5,10-Methylenetetrahydrofolate + Ammonia (R04125, EC 2.1.2.10). Catalysed by glycine cleavage system T protein (aminomethyltransferase): CD351_15060.
Step 3: Dihydrolipoylprotein <=> Lipoylprotein. Dihydrolipoylprotein + NAD+ <=> Lipoylprotein + NADH + H+ (R03815, EC 1.8.1.4). Catalysed by dihydrolipoyl dehydrogenase: lpdA.
Step 4: From the substrate of step 2: Glycine + Tetrahydrofolate => Ammonia + 5,10-Methylenetetrahydrofolate. Glycine + Tetrahydrofolate + NAD+ <=> 5,10-Methylenetetrahydrofolate + Ammonia + CO2 + NADH + H+ (R01221, EC 1.4.1.27). Catalysed by glycine cleavage system P protein (glycine dehydrogenase) subunit 1: CD351_15050; glycine cleavage system P protein (glycine dehydrogenase) subunit 2: CD351_15045; dihydrolipoyl dehydrogenase: lpdA; glycine cleavage system T protein (aminomethyltransferase): CD351_15060; glycine cleavage system H protein: gcvH (CD351_15055).

## Further reactions
  Links Enzyme N6-(dihydrolipoyl)lysine + 2-Methylpropanoyl-CoA and [Dihydrolipoyllysine-residue (2-methylpropanoyl)transferase] S-(2-methylpropanoyl)dihydrolipoyllysine. 2-Methylpropanoyl-CoA + Enzyme N6-(dihydrolipoyl)lysine <=> CoA + [Dihydrolipoyllysine-residue (2-methylpropanoyl)transferase] S-(2-methylpropanoyl)dihydrolipoyllysine (R02662, EC 2.3.1.168). Catalysed by 2-oxoisovalerate dehydrogenase E2 component (dihydrolipoyl transacylase): CD351_09085.
  Links Enzyme N6-(dihydrolipoyl)lysine + (S)-2-Methylbutanoyl-CoA and [Dihydrolipoyllysine-residue (2-methylpropanoyl)transferase] S-(2-methylbutanoyl)dihydrolipoyllysine. (S)-2-Methylbutanoyl-CoA + Enzyme N6-(dihydrolipoyl)lysine <=> CoA + [Dihydrolipoyllysine-residue (2-methylpropanoyl)transferase] S-(2-methylbutanoyl)dihydrolipoyllysine (R03174, EC 2.3.1.168). Catalysed by 2-oxoisovalerate dehydrogenase E2 component (dihydrolipoyl transacylase): CD351_09085.
  Links Enzyme N6-(dihydrolipoyl)lysine + 3-Methylbutanoyl-CoA and [Dihydrolipoyllysine-residue (2-methylpropanoyl)transferase] S-(3-methylbutanoyl)dihydrolipoyllysine. 3-Methylbutanoyl-CoA + Enzyme N6-(dihydrolipoyl)lysine <=> CoA + [Dihydrolipoyllysine-residue (2-methylpropanoyl)transferase] S-(3-methylbutanoyl)dihydrolipoyllysine (R04097, EC 2.3.1.168). Catalysed by 2-oxoisovalerate dehydrogenase E2 component (dihydrolipoyl transacylase): CD351_09085.
  2-Oxoglutarate + Thiamin diphosphate => 3-Carboxy-1-hydroxypropyl-ThPP. 2-Oxoglutarate + Thiamin diphosphate <=> 3-Carboxy-1-hydroxypropyl-ThPP + CO2 (R00621, EC 1.2.4.2). Catalysed by 2-oxoglutarate dehydrogenase E1 component: CD351_11860.
  3-Carboxy-1-hydroxypropyl-ThPP + Enzyme N6-(lipoyl)lysine <=> [Dihydrolipoyllysine-residue succinyltransferase] S-succinyldihydrolipoyllysine + Thiamin diphosphate (R03316, EC 1.2.4.2). Catalysed by 2-oxoglutarate dehydrogenase E1 component: CD351_11860.
  Links Thiamin diphosphate + 3-Methyl-2-oxobutanoic acid and 2-Methyl-1-hydroxypropyl-ThPP. 3-Methyl-2-oxobutanoic acid + Thiamin diphosphate <=> 2-Methyl-1-hydroxypropyl-ThPP + CO2 (R07599, EC 1.2.4.4). Catalysed by 2-oxoisovalerate dehydrogenase E1 component subunit alpha: CD351_09075; 2-oxoisovalerate dehydrogenase E1 component subunit beta: CD351_09080.
  Links 2-Methyl-1-hydroxypropyl-ThPP + Enzyme N6-(lipoyl)lysine and Thiamin diphosphate + [Dihydrolipoyllysine-residue (2-methylpropanoyl)transferase] S-(2-methylpropanoyl)dihydrolipoyllysine. 2-Methyl-1-hydroxypropyl-ThPP + Enzyme N6-(lipoyl)lysine <=> [Dihydrolipoyllysine-residue (2-methylpropanoyl)transferase] S-(2-methylpropanoyl)dihydrolipoyllysine + Thiamin diphosphate (R07600, EC 1.2.4.4). Catalysed by 2-oxoisovalerate dehydrogenase E1 component subunit alpha: CD351_09075; 2-oxoisovalerate dehydrogenase E1 component subunit beta: CD351_09080.
  Links Thiamin diphosphate + 4-Methyl-2-oxopentanoate and 3-Methyl-1-hydroxybutyl-ThPP. 4-Methyl-2-oxopentanoate + Thiamin diphosphate <=> 3-Methyl-1-hydroxybutyl-ThPP + CO2 (R07601, EC 1.2.4.4). Catalysed by 2-oxoisovalerate dehydrogenase E1 component subunit alpha: CD351_09075; 2-oxoisovalerate dehydrogenase E1 component subunit beta: CD351_09080.
  Links 3-Methyl-1-hydroxybutyl-ThPP + Enzyme N6-(lipoyl)lysine and Thiamin diphosphate + [Dihydrolipoyllysine-residue (2-methylpropanoyl)transferase] S-(3-methylbutanoyl)dihydrolipoyllysine. 3-Methyl-1-hydroxybutyl-ThPP + Enzyme N6-(lipoyl)lysine <=> [Dihydrolipoyllysine-residue (2-methylpropanoyl)transferase] S-(3-methylbutanoyl)dihydrolipoyllysine + Thiamin diphosphate (R07602, EC 1.2.4.4). Catalysed by 2-oxoisovalerate dehydrogenase E1 component subunit alpha: CD351_09075; 2-oxoisovalerate dehydrogenase E1 component subunit beta: CD351_09080.
  Links Thiamin diphosphate + (S)-3-Methyl-2-oxopentanoic acid and 2-Methyl-1-hydroxybutyl-ThPP. (S)-3-Methyl-2-oxopentanoic acid + Thiamin diphosphate <=> 2-Methyl-1-hydroxybutyl-ThPP + CO2 (R07603, EC 1.2.4.4). Catalysed by 2-oxoisovalerate dehydrogenase E1 component subunit alpha: CD351_09075; 2-oxoisovalerate dehydrogenase E1 component subunit beta: CD351_09080.
  Links 2-Methyl-1-hydroxybutyl-ThPP + Enzyme N6-(lipoyl)lysine and Thiamin diphosphate + [Dihydrolipoyllysine-residue (2-methylpropanoyl)transferase] S-(2-methylbutanoyl)dihydrolipoyllysine. 2-Methyl-1-hydroxybutyl-ThPP + Enzyme N6-(lipoyl)lysine <=> [Dihydrolipoyllysine-residue (2-methylpropanoyl)transferase] S-(2-methylbutanoyl)dihydrolipoyllysine + Thiamin diphosphate (R07604, EC 1.2.4.4). Catalysed by 2-oxoisovalerate dehydrogenase E1 component subunit alpha: CD351_09075; 2-oxoisovalerate dehydrogenase E1 component subunit beta: CD351_09080.
  [Dihydrolipoyllysine-residue succinyltransferase] S-glutaryldihydrolipoyllysine => Enzyme N6-(dihydrolipoyl)lysine + Glutaryl-CoA. Glutaryl-CoA + Enzyme N6-(dihydrolipoyl)lysine <=> CoA + [Dihydrolipoyllysine-residue succinyltransferase] S-glutaryldihydrolipoyllysine (R02571, EC 2.3.1.61). Catalysed by 2-oxoglutarate dehydrogenase E2 component (dihydrolipoamide succinyltransferase): CD351_11865.
  [Dihydrolipoyllysine-residue succinyltransferase] S-succinyldihydrolipoyllysine => Succinyl-CoA + Enzyme N6-(dihydrolipoyl)lysine. Succinyl-CoA + Enzyme N6-(dihydrolipoyl)lysine <=> CoA + [Dihydrolipoyllysine-residue succinyltransferase] S-succinyldihydrolipoyllysine (R02570, EC 2.3.1.61). Catalysed by 2-oxoglutarate dehydrogenase E2 component (dihydrolipoamide succinyltransferase): CD351_11865.

## Compounds on the reference map, across all species
CO2; Ammonia; Pyruvate; Acetyl-CoA; 2-Oxoglutarate; Glycine; Thiamin diphosphate; Succinyl-CoA; Tetrahydrofolate; 3-Methyl-2-oxobutanoic acid; 5,10-Methylenetetrahydrofolate; 4-Methyl-2-oxopentanoate; 2-Oxoadipate; Glutaryl-CoA; 2-Methylpropanoyl-CoA; (S)-3-Methyl-2-oxopentanoic acid; [Protein]-S8-aminomethyldihydrolipoyllysine; Octanoyl-CoA; Lipoylprotein; Dihydrolipoate; 3-Methylbutanoyl-CoA; Dihydrolipoylprotein; 2-(alpha-Hydroxyethyl)thiamine diphosphate; 3-Carboxy-1-hydroxypropyl-ThPP; Octanoyl-[acp]; [Dihydrolipoyllysine-residue succinyltransferase] S-glutaryldihydrolipoyllysine; Octanoic acid; Enzyme N6-(lipoyl)lysine; Enzyme N6-(dihydrolipoyl)lysine; 3-Methyl-1-hydroxybutyl-ThPP; [Dihydrolipoyllysine-residue (2-methylpropanoyl)transferase] S-(3-methylbutanoyl)dihydrolipoyllysine; 2-Methyl-1-hydroxypropyl-ThPP; [Dihydrolipoyllysine-residue (2-methylpropanoyl)transferase] S-(2-methylpropanoyl)dihydrolipoyllysine; 2-Methyl-1-hydroxybutyl-ThPP; [Dihydrolipoyllysine-residue (2-methylpropanoyl)transferase] S-(2-methylbutanoyl)dihydrolipoyllysine; (S)-2-Methylbutanoyl-CoA; Lipoyl-AMP; (R)-Lipoate; [Dihydrolipoyllysine-residue succinyltransferase] S-succinyldihydrolipoyllysine; [Dihydrolipoyllysine-residue acetyltransferase] S-acetyldihydrolipoyllysine; [Glycine cleavage system H]-N6-octanoyl-L-lysine; [Lipoyl-carrier protein E2]-N6-octanoyl-L-lysine; Dihydrolipoyl-AMP; 4-Carboxy-1-hydroxybutyryl-ThPP

## Modules complete in this genome
  Glycine cleavage system (M00621)
  Pyruvate oxidation, pyruvate => acetyl-CoA (M00307)
  Lipoic acid biosynthesis, plants and bacteria, octanoyl-ACP => dihydrolipoyl-E2/H (M00881)

## Related pathways
  Citrate cycle (TCA cycle); Fatty acid biosynthesis; Glycine, serine and threonine metabolism; Valine, leucine and isoleucine degradation; Lysine degradation; Pyruvate metabolism
